iNJ661 (opencobra/m_model_collection): Alternate Carbon Metabolism
Organism: Mycobacterium tuberculosis H37Rv
32 reactions and 33 genes.
The model file names no subsystems; reactions are grouped by the subsystem or pathway that their identifiers have in BiGG, VMH, KEGG or MetaCyc, so a group may be only a fragment of its pathway.

- 5-Dehydro-D-gluconate + NADPH + H+ ⇌ D-Gluconate + NADP+ in the cytosol. 5-dehydro-D-gluconate reductase (EC 1.1.1, 1.1.1.69), encoded by Rv2573.
- Acetyl-CoA + Acetoacetate → Acetate + Acetoacetyl-CoA in the cytosol. acetyl-CoA:acetoacetyl-CoA transferase (EC 2.8.3.8, 2.8.3.9), no gene assigned.
- H2O + N-Acetyl-D-glucosamine 6-phosphate → Acetate + D-Glucosamine 6-phosphate in the cytosol. N-acetylglucosamine-6-phosphate deacetylase (EC 3.5.1.25), encoded by nagA [Rv3332].
- L-Arabinose ⇌ L-Ribulose in the cytosol. L-arabinose isomerase (EC 5.3.1.4, 5.3.1.5), no gene assigned.
- H2O + L-Arginine ⇌ L-Citrulline + Ammonium in the cytosol. arginine deiminase (EC 3.5.3.6), encoded by arcA [Rv1001].
- 2-Deoxy-D-gluconate + NAD+ → H+ + NADH + 3-Dehydro-2-deoxy-D-gluconate in the cytosol. 2-deoxy-D-gluconate 3-dehydrogenase (EC 1.1.1.125), encoded by Rv1928c or Rv1714.
- 2-Deoxy-D-ribose 5-phosphate → Acetaldehyde + Glyceraldehyde 3-phosphate in the cytosol. deoxyribose-phosphate aldolase (EC 4.1.2.4), encoded by deoC [Rv0478].
- H2O + NAD+ + Acetaldehyde → Acetate + 2 H+ + NADH in the cytosol. aldehyde dehydrogenase (acetaldehyde, NAD) (EC 1.2.1.3, 1.2.1.5), encoded by (pcd [Rv3293] and aldA [Rv0768]) or Rv0147.
- L-Fuculose 1-phosphate ⇌ L-Lactaldehyde + Dihydroxyacetone phosphate in the cytosol. L-fuculose 1-phosphate aldolase (EC 4.1.2.17), encoded by fucA [Rv0727c].
- Glycerol + ATP → Glycerol 3-phosphate + H+ + ADP in the cytosol. glycerol kinase (EC 2.7.1.30), encoded by glpK [Rv3696c].
- 4-Hydroxy-2-oxopentanoate → Pyruvate + Acetaldehyde in the cytosol. 4-hydroxy-2-oxopentanoate aldolase (EC 4.1.2, 4.1.2.n4, 4.1.3.39), encoded by mhpE [Rv3469c] or hsaF [Rv3534c].
- H2O + Lactose → D-Galactose + D-Glucose in the cytosol. b-galactosidase (EC 3.2.1.108, 3.2.1.23), no gene assigned.
- D-Galactose + ATP ⇌ alpha-D-Galactose 1-phosphate + H+ + ADP in the cytosol. galactokinase (EC 2.7.1.6), encoded by galK [Rv0620].
- (R)-Methylmalonyl-CoA ⇌ (S)-Methylmalonyl-CoA in the cytosol. methylmalonyl-CoA epimerase (EC 5.1.99.1), encoded by far [Rv0855].
- H+ + (S)-Methylmalonyl-CoA → Propanoyl-CoA + CO2 in the cytosol. Methylmalonyl-CoA decarboxylase (EC 4.1.1.41, 4.1.1.9), no gene assigned.
- Propanoyl-CoA + Succinate → Propionate (n-C3:0) + Succinyl-CoA in the cytosol. Propanoyl-CoA: succinate CoA-transferase (EC 2.8.3.1), no gene assigned.
- Oxalyl-CoA + H+ → CO2 + Formyl-CoA in the cytosol. Oxalyl-CoA decarboxylase (EC 4.1.1.8), encoded by oxcA [Rv0118c].
- H2O + 2-Phosphoglycolate → Glycolate + Phosphate in the cytosol. Phosphoglycolate phosphatase (EC 3.1.3.18), encoded by Rv2233.
- Glycolate + Ubiquinone-8 → Glyoxylate + Ubiquinol-8 in the cytosol. Glycolate oxidase, encoded by Rv1257c.
- Glycolate + Menaquinone 8 → Menaquinol 8 + Glyoxylate in the cytosol. Glycolate oxidase, encoded by Rv1257c.
- Glycolate + 2-Demethylmenaquinone 8 → 2-Demethylmenaquinol 8 + Glyoxylate in the cytosol. Glycolate oxidase, encoded by Rv1257c.
- D-Glucose 1-phosphate ⇌ D-Glucose 6-phosphate in the cytosol. phosphoglucomutase (EC 5.4.2.2, 5.4.2.5, 5.4.2.8), encoded by pgmA [Rv3068c].
- D-Glucose 6-phosphate + UDPglucose → UDP + H+ + alpha,alpha'-Trehalose 6-phosphate in the cytosol. alpha,alpha-trehalose-phosphate synthase (UDP-forming) (EC 2.4.1.15), encoded by otsA [Rv3490].
- H2O + alpha,alpha'-Trehalose 6-phosphate → Phosphate + Trehalose in the cytosol. trehalose-phosphatase (EC 3.1.3.12), encoded by otsB2 [Rv3372] and otsB1 [Rv2006].
- Trehalose ⇌ Maltose in the cytosol. maltose trehalose isomerase (EC 5.4.99.16), encoded by treS [Rv0126].
- D-Mannose 1-phosphate ⇌ D-Mannose 6-phosphate in the cytosol. phosphomannomutase (EC 5.4.2.8), encoded by pmmA [Rv3257c] or pmmB [Rv3308] or mrsA [Rv3441c].
- D-Mannose 6-phosphate ⇌ D-Fructose 6-phosphate in the cytosol. mannose-6-phosphate isomerase (EC 5.3.1.8), encoded by manA [Rv3255c].
- H2O + D-Mannose 6-phosphate → Phosphate + D-Mannose in the cytosol. mannose 6-phosphate phosphatase, encoded by Rv1692.
- D-Ribose + ATP → alpha-D-Ribose 5-phosphate + H+ + ADP in the cytosol. ribokinase (EC 2.7.1.15), encoded by rbsK [Rv2436].
- L-tartrate → H2O + Oxaloacetate in the cytosol. L(+)-tartrate dehydratase (EC 4.2.1.32), no gene assigned.
- UDPglucose ⇌ UDPgalactose in the cytosol. UDPglucose 4-epimerase (EC 5.1.3.2), encoded by galE2 [Rv0501] or galE3 [Rv0536] or galE1 [Rv3634c].
- ATP + D-Xylulose → D-Xylulose 5-phosphate + H+ + ADP in the cytosol. xylulokinase (EC 2.7.1.17), encoded by xylB [Rv0729].